Pathway: Pyruvate metabolism - Lacticaseibacillus paracasei LC2W
KEGG pathway lce00620
Organism: Lacticaseibacillus paracasei LC2W (Prokaryotes > Bacteria > Bacilli > Lacticaseibacillus)
The steps and any description are KEGG's general ones. This genome's genes are matched to them by orthology.
Class: Metabolism > Carbohydrate metabolism

Pyruvate oxidation, pyruvate => acetyl-CoA (module M00307, complete in this genome):
1. Pyruvate + Thiamin diphosphate => 2-(alpha-Hydroxyethyl)thiamine diphosphate. Pyruvate + Thiamin diphosphate <=> 2-(alpha-Hydroxyethyl)thiamine diphosphate + CO2 (R00014, EC 1.2.4.1). Catalysed by pyruvate dehydrogenase E1 component subunit alpha: pdhA2 (LC2W_1478); pyruvate dehydrogenase E1 component subunit beta: LC2W_1479.
2. 2-(alpha-Hydroxyethyl)thiamine diphosphate + Enzyme N6-(lipoyl)lysine <=> [Dihydrolipoyllysine-residue acetyltransferase] S-acetyldihydrolipoyllysine + Thiamin diphosphate (R03270, EC 1.2.4.1). Catalysed by pyruvate dehydrogenase E1 component subunit alpha: pdhA2; pyruvate dehydrogenase E1 component subunit beta: LC2W_1479.
3. [Dihydrolipoyllysine-residue acetyltransferase] S-acetyldihydrolipoyllysine <=> Acetyl-CoA + Enzyme N6-(dihydrolipoyl)lysine. Acetyl-CoA + Enzyme N6-(dihydrolipoyl)lysine <=> CoA + [Dihydrolipoyllysine-residue acetyltransferase] S-acetyldihydrolipoyllysine (R02569, EC 2.3.1.12). Catalysed by pyruvate dehydrogenase E2 component (dihydrolipoyllysine-residue acetyltransferase): LC2W_1480.
- Alternative to steps 1-3: Pyruvate => Acetyl-CoA. Pyruvate + CoA + NAD+ <=> Acetyl-CoA + CO2 + NADH + H+ (R00209, EC 1.2.1.104). Catalysed by pyruvate dehydrogenase E1 component subunit alpha: pdhA2; pyruvate dehydrogenase E1 component subunit beta: LC2W_1479; dihydrolipoyl dehydrogenase: LC2W_1481, LC2W_1616; pyruvate dehydrogenase E2 component (dihydrolipoyllysine-residue acetyltransferase): LC2W_1480.
4. Enzyme N6-(dihydrolipoyl)lysine <=> Enzyme N6-(lipoyl)lysine. Enzyme N6-(dihydrolipoyl)lysine + NAD+ <=> Enzyme N6-(lipoyl)lysine + NADH + H+ (R07618, EC 1.8.1.4). Catalysed by dihydrolipoyl dehydrogenase: LC2W_1481, LC2W_1616.

Phosphate acetyltransferase-acetate kinase pathway, acetyl-CoA => acetate (module M00579, complete in this genome):
1. Acetyl-CoA <=> Acetyl phosphate. Acetyl-CoA + Orthophosphate <=> CoA + Acetyl phosphate (R00230, EC 2.3.1.8). Catalysed by phosphate acetyltransferase: LC2W_1150.
2. Acetyl phosphate <=> Acetate. ATP + Acetate <=> ADP + Acetyl phosphate (R00315, EC 2.7.2.1). Catalysed by acetate kinase: ackA1 (LC2W_0150), ackA1 (LC2W_2321).

Further reactions:
- Pyruvate <=> Phosphoenolpyruvate. ATP + Pyruvate + Orthophosphate <=> AMP + Phosphoenolpyruvate + Diphosphate (R00206, EC 2.7.9.1). Catalysed by pyruvate, orthophosphate dikinase: ppdK (LC2W_2503).
- Phosphoenolpyruvate => Pyruvate. ATP + Pyruvate <=> ADP + Phosphoenolpyruvate (R00200, EC 2.7.1.40). Catalysed by pyruvate kinase: pykA (LC2W_1529).
- Pyruvate => Acetyl phosphate. Pyruvate + Orthophosphate + Oxygen <=> Acetyl phosphate + Hydrogen peroxide + CO2 (R00207, EC 1.2.3.3). Catalysed by pyruvate oxidase: LC2W_0502, LC2W_1958, LC2W_2292.
- Acetyl phosphate => Acetate. Acetyl phosphate + H2O <=> Acetate + Orthophosphate (R00317, EC 3.6.1.7). Catalysed by acylphosphatase: acyP (LC2W_1851).
- Acetyl-CoA + Formate <=> Pyruvate. Acetyl-CoA + Formate <=> CoA + Pyruvate (R00212, EC 2.3.1.54). Catalysed by formate C-acetyltransferase: pflB (LC2W_1579).
- Acetyl-CoA => Acetoacetyl-CoA. 2 Acetyl-CoA <=> CoA + Acetoacetyl-CoA (R00238, EC 2.3.1.9). Catalysed by acetyl-CoA C-acetyltransferase: atoB2 (LC2W_1962).
- (S)-Malate <=> Pyruvate. (S)-Malate + NAD+ <=> Pyruvate + CO2 + NADH + H+ (R00214, EC 1.1.1.38). Catalysed by malate dehydrogenase (oxaloacetate-decarboxylating): LC2W_3073.
- Pyruvate => Oxaloacetate. ATP + Pyruvate + HCO3- <=> ADP + Orthophosphate + Oxaloacetate (R00344, EC 6.4.1.1). Catalysed by pyruvate carboxylase: LC2W_1487.
- Acetyl-CoA => Malonyl-CoA. ATP + Acetyl-CoA + HCO3- <=> ADP + Orthophosphate + Malonyl-CoA (R00742, EC 6.4.1.2). Catalysed by acetyl-CoA carboxylase, biotin carboxylase subunit: LC2W_2256; acetyl-CoA carboxylase carboxyl transferase subunit alpha: LC2W_2254; acetyl-CoA carboxylase carboxyl transferase subunit beta: LC2W_2255; acetyl-CoA carboxylase biotin carboxyl carrier protein: oadA (LC2W_2258).
- Pyruvate <=> (R)-Lactate. (R)-Lactate + Quinone <=> Pyruvate + Hydroquinone (R11591, EC 1.1.5.12). Catalysed by D-lactate dehydrogenase (quinone): LC2W_0657.
- (R)-Lactate <=> Pyruvate. (R)-Lactate + NAD+ <=> Pyruvate + NADH + H+ (R00704, EC 1.1.1.28). Catalysed by D-lactate dehydrogenase (quinone): LC2W_0657; D-lactate dehydrogenase: LC2W_0129, LC2W_2306.
- Oxaloacetate <=> Phosphoenolpyruvate. ATP + Oxaloacetate <=> ADP + Phosphoenolpyruvate + CO2 (R00341, EC 4.1.1.49). Catalysed by phosphoenolpyruvate carboxykinase (ATP): LC2W_1997.
- Phosphoenolpyruvate => Pyruvate. Nucleoside triphosphate + Pyruvate <=> NDP + Phosphoenolpyruvate (R02320, EC 2.7.1.40). Catalysed by pyruvate kinase: pykA.
- Oxaloacetate => Pyruvate. Oxaloacetate + 2 Sodium cation <=> Pyruvate + CO2 + 2 Sodium cation (R12212, EC 7.2.4.2). Catalysed by oxaloacetate decarboxylase (Na+ extruding) subunit alpha: LC2W_2030; carboxybiotin decarboxylase: LC2W_2037.
- (S)-Malate <=> Fumarate. (S)-Malate <=> Fumarate + H2O (R01082, EC 4.2.1.2). Catalysed by fumarate hydratase, class II: LC2W_2571.
- (S)-Malate => (S)-Lactate. (S)-Malate <=> (S)-Lactate + CO2 (R11074, EC 4.1.1.101). Catalysed by malolactic enzyme: LC2W_0816.
- (S)-Lactate <=> Pyruvate. (S)-Lactate + NAD+ <=> Pyruvate + NADH + H+ (R00703, EC 1.1.1.27). Catalysed by L-lactate dehydrogenase: ldh (LC2W_0698), ldh (LC2W_2698), ldh (LC2W_2761).
- Acetaldehyde <=> Acetyl-CoA. Acetaldehyde + CoA + NAD+ <=> Acetyl-CoA + NADH + H+ (R00228, EC 1.2.1.10). Catalysed by acetaldehyde dehydrogenase / alcohol dehydrogenase: LC2W_0851.
- Ethanol <=> Acetaldehyde. Ethanol + NAD+ <=> Acetaldehyde + NADH + H+ (R00754, EC 1.1.1.1). Catalysed by acetaldehyde dehydrogenase / alcohol dehydrogenase: LC2W_0851.
- Methylglyoxal => Pyruvate. Methylglyoxal + NAD+ + H2O <=> Pyruvate + NADH + H+ (R00203, EC 1.2.1.22). Catalysed by lactaldehyde dehydrogenase / glycolaldehyde dehydrogenase: LC2W_2586.
- (S)-Lactaldehyde => (S)-Lactate. (S)-Lactaldehyde + NAD+ + H2O <=> (S)-Lactate + NADH + H+ (R01446, EC 1.2.1.22). Catalysed by lactaldehyde dehydrogenase / glycolaldehyde dehydrogenase: LC2W_2586.

Modules complete in this genome:
- Phosphate acetyltransferase-acetate kinase pathway, acetyl-CoA => acetate (M00579)
- Pyruvate oxidation, pyruvate => acetyl-CoA (M00307)
